De Novo Triacylglycerol Biosynthesis TG(10:0/20:0/a-17:0) (SMP0031856, PW032755)

Organism: Homo sapiens
Category: Metabolite Pathway / Metabolic

Description
A triglyceride (TG, triacylglycerol, TAG, or triacylglyceride) is an ester derived from glycerol and three fatty acids. Triglycerides are the main constituents of body fat in humans and other animals, as well as vegetable fat. They are also present in the blood to enable the bidirectional transference of adipose fat and blood glucose from the liver, and are a major component of human skin oils. (Wikipedia) De novo biosynthesis of triglycerides is also known as the phosphatidic acid pathway, and it is mainly associated with the liver and adipose tissue. All membrane-localized enzymes are coloured dark green in the image. First, dihydroxyacetone phosphate (or glycerone phosphate) from glycolysis is used by the cytosolic enzyme glycerol-3-phosphate dehydrogenase [NAD(+)] to synthesize sn-glycerol 3-phosphate. Second, the mitochondrial outer membrane enzyme glycerol-3-phosphate acyltransferase esterifies an acyl-group to the sn-1 position of sn-glycerol 3-phosphate to form 1-acyl-sn-glycerol 3-phosphate (lysophosphatidic acid or LPA). The next three steps are localized to the endoplasmic reticulum membrane. The enzyme 1-acyl-sn-glycerol-3-phosphate acyltransferase converts LPA into phosphatidic acid (1,2-diacyl-sn-glycerol 3-phosphate) by esterifying an acyl-group to the sn-2 position of the glycerol backbone. Next, magnesium-dependent phosphatidate phosphatase catalyzes the conversion of phosphatidic acid into diacylglycerol. Last, the enzyme diacylglycerol O-acyltransferase synthesizes triacylglycerol from diacylglycerol and a fatty acyl-CoA.

Steps
1. NADH + Dihydroxyacetone phosphate + Hydrogen Ion => NAD + Glycerol 3-phosphate; catalysed by Glycerol-3-phosphate dehydrogenase [NAD(+)], cytoplasmic (GPD1)
2. Decanoyl-CoA + Glycerol 3-phosphate => Coenzyme A + LPA(10:0/0:0); catalysed by Glycerol-3-phosphate acyltransferase 1, mitochondrial (GPAM)
3. Eicosanoyl-CoA + LPA(10:0/0:0) => Coenzyme A + PA(10:0/20:0); catalysed by 1-acyl-sn-glycerol-3-phosphate acyltransferase alpha (AGPAT1)
4. Water + PA(10:0/20:0) => DG(10:0/20:0/0:0) + Phosphate; catalysed by Phosphatidate phosphatase LPIN1 (LPIN1)
5. DG(10:0/20:0/0:0) + Anteisoheptadecanoyl-CoA => Coenzyme A + TG(10:0/20:0/a-17:0); catalysed by Diacylglycerol O-acyltransferase 1 (DGAT1)

Linked pathways
Glycolysis via Dihydroxyacetone phosphate

Proteins
Glycerol-3-phosphate acyltransferase 1, mitochondrial (GPAM, Q9HCL2); Glycerol-3-phosphate dehydrogenase [NAD(+)], cytoplasmic (GPD1, P21695); 1-acyl-sn-glycerol-3-phosphate acyltransferase alpha (AGPAT1, Q99943); Diacylglycerol O-acyltransferase 1 (DGAT1, O75907); Phosphatidate phosphatase LPIN1 (LPIN1, Q14693)

Metabolites
Anteisoheptadecanoyl-CoA; Coenzyme A; DG(10:0/20:0/0:0); Decanoyl-CoA; Dihydroxyacetone phosphate; Eicosanoyl-CoA; Glycerol 3-phosphate; Hydrogen Ion; LPA(10:0/0:0); NAD; NADH; PA(10:0/20:0); Phosphate; TG(10:0/20:0/a-17:0); Water

References
PMID 18238778, PMID 21873652, PMID 16214399, PMID 8944226, PMID 24549054, PMID 7772607, PMID 14702039, PMID 17974005